Androgen metabolism in Homo sapiens
Subsystem of blankName (saracardoso/Metabolic_Models), a genome-scale metabolic model of Homo sapiens. It holds 29 reactions and 23 genes.

- H+ + NADPH + O2 + pregnenolone -> 17alpha-hydroxypregnenolone + H2O + NADP+ in the endoplasmic reticulum. MAR01945 (EC 1.14.99.9), encoded by CYP17A1. Closed in the default model.
- 17alpha-hydroxypregnenolone + NADPH + O2 -> acetate + dehydroepiandrosterone + H2O + NADP+ in the endoplasmic reticulum. MAR01960 (EC 1.14.99.-), encoded by CYP17A1 or BCO2. PMID 7578007, 10049998, 7578007, 10049998. Closed in the default model.
- dehydroepiandrosterone + NAD+ -> 5-androstene-3,17-dione + H+ + NADH in the endoplasmic reticulum. MAR01968 (EC 1.1.1.145), encoded by HSD3B1 or HSD3B2.
- 5-androstene-3,17-dione + H+ + NAD+ -> 4-androstene-3,17-dione + NADH in the endoplasmic reticulum. MAR01971 (EC 5.3.3.1), encoded by HSD3B1 or HSD3B2. PMID 2243100, 9536209.
- 4-androstene-3,17-dione + H+ + NADPH -> NADP+ + testosterone in the endoplasmic reticulum. MAR01974 (EC 1.1.1.62, 1.1.1.64), encoded by HSD17B6 or HSD17B2 or HSD17B1 or HSD17B3 or HSD17B7 or HSD17B12 or AKR1C3 or HSD17B11 or HSD17B8. PMID 10049998. Closed in the default model.
- H+ + NADPH + testosterone -> 5-alpha-dihydrotestosterone + NADP+ in the endoplasmic reticulum. MAR01977 (EC 1.3.1.22), encoded by SRD5A3 or SRD5A1 or SRD5A2. PMID 2339109, 1944596, 9208814, 17986282, 9536209. Closed in the default model.
- 4-androstene-3,17-dione + H+ + NADPH -> 5alpha-androstane-3,17-dione + NADP+ in the endoplasmic reticulum. MAR02015 (EC 1.3.1.22), encoded by SRD5A3 or SRD5A1 or SRD5A2. Closed in the default model.
- 5alpha-androstane-3,17-dione + H+ + NADH -> androsterone + NAD+ in the endoplasmic reticulum. MAR02017 (EC 1.1.1.209, 1.1.1.213, 1.1.1.50), encoded by AKR1C2 or AKR1C1 or AKR1C3 or AKR1C4. Closed in the default model.
- 5alpha-androstane-3,17-dione + H+ + NADPH -> androsterone + NADP+ in the endoplasmic reticulum. MAR02019 (EC 1.1.1.209, 1.1.1.213, 1.1.1.50), encoded by AKR1C2 or AKR1C1 or AKR1C3 or AKR1C4. Closed in the default model.
- androsterone sulfate + H2O <-> androsterone + H+ + sulfate in the cytosol. MAR02020 (EC 3.1.6.2), encoded by STS. PMID 2969800.
- 5-alpha-dihydrotestosterone + H+ + sulfate -> 5alpha-dihydrotestosterone-sulfate + H2O in the cytosol. MAR02025 (EC 3.1.6.2), encoded by STS. PMID 11886493. Closed in the default model.
- H+ + NADPH + O2 + pregnenolone -> 17alpha-hydroxypregnenolone + H2O + NADP+ in the cytosol. MAR01944 (EC 1.14.99.9), encoded by CYP17A1. PMID 10406467.
- 17alpha-hydroxypregnenolone + 2 H+ + 2 NADPH + O2 -> acetaldehyde + dehydroepiandrosterone + 2 H2O + 2 NADP+ in the cytosol. MAR01958 (EC 4.1.2.30), encoded by CYP17A1. PMID 10406467, 9536209. Closed in the default model.
- dehydroepiandrosterone + NAD+ -> 5-androstene-3,17-dione + H+ + NADH in the cytosol. MAR01967 (EC 1.1.1.145), encoded by HSD3B1 or HSD3B2. Closed in the default model.
- 5-androstene-3,17-dione + H+ + NAD+ -> 4-androstene-3,17-dione + NADH in the cytosol. MAR01970 (EC 5.3.3.1), encoded by HSD3B1 or HSD3B2. PMID 2243100, 9536209. Closed in the default model.
- 4-androstene-3,17-dione + H+ + NADPH -> NADP+ + testosterone in the cytosol. MAR01973 (EC 1.1.1.62, 1.1.1.64), encoded by HSD17B6 or HSD17B2 or HSD17B1 or HSD17B3 or HSD17B7 or HSD17B12 or AKR1C3 or HSD17B11 or HSD17B8. PMID 2197970, 8547185, 8075637, 9536209, 10049998. Closed in the default model.
- H+ + NADPH + testosterone -> 5-alpha-dihydrotestosterone + NADP+ in the cytosol. MAR01976 (EC 1.3.1.22), encoded by SRD5A3 or SRD5A1 or SRD5A2. PMID 2339109, 1944596, 9208814, 17986282, 9536209. Closed in the default model.
- 5-alpha-dihydrotestosterone + H+ + NADPH <-> 5alpha-androstane-3alpha,17beta-diol + NADP+ in the cytosol. MAR01978 (EC 1.1.1.50), encoded by AKR1C4. PMID 11134149, 10487690.
- 4-androstene-3,17-dione + H+ + NADPH <-> 5alpha-androstane-3,17-dione + NADP+ in the cytosol. MAR02014 (EC 1.3.1.3, 1.3.99.6), encoded by AKR1D1.
- 5alpha-androstane-3,17-dione + H+ + NADH -> androsterone + NAD+ in the cytosol. MAR02016 (EC 1.1.1.209, 1.1.1.213, 1.1.1.50), encoded by AKR1C2 or AKR1C1 or AKR1C3 or AKR1C4. Closed in the default model.
- 5alpha-androstane-3,17-dione + H+ + NADPH -> androsterone + NADP+ in the cytosol. MAR02018 (EC 1.1.1.209, 1.1.1.213, 1.1.1.50), encoded by AKR1C2 or AKR1C1 or AKR1C3 or AKR1C4. Closed in the default model.
- dehydroepiandrosterone + PAPS -> dehydroepiandrosterone sulfate + H+ + PAP in the cytosol. MAR01969 (EC 2.8.2.4), encoded by SULT1E1. PMID 7589785, 10049998. Closed in the default model.
- 17alpha-hydroxypregnenolone + NADPH + O2 -> acetate + dehydroepiandrosterone + H2O + NADP+ in the cytosol. MAR01959 (EC 1.14.99.-), encoded by CYP17A1 or BCO2. PMID 7578007, 10049998, 7578007, 10049998. Closed in the default model.
- 17alpha-hydroxypregnenolone + PAPS -> 17alpha-hydroxypregnenolone sulfate + H+ + PAP in the cytosol. MAR01962 (EC 2.8.2.2), encoded by SULT2B1. PMID 1606923, 10049998.
- 17alpha-hydroxypregnenolone sulfate + H2O -> 17alpha-hydroxypregnenolone + H+ + sulfate in the cytosol. MAR01963 (EC 3.1.6.2), encoded by STS. PMID 1606923, 10049998. Closed in the default model.
- 17alpha-hydroxypregnenolone + NAD+ -> H+ + NADH + pregn-5-ene-3,20-dione-17-ol in the cytosol. MAR01982 (EC 1.1.1.145), encoded by HSD3B1 or HSD3B2. PMID 2243100, 2770297, 1944309, 12832414. Closed in the default model.
- pregn-5-ene-3,20-dione-17-ol -> 17alpha-hydroxyprogesterone in the cytosol. MAR01983 (EC 5.3.3.1), encoded by HSD3B1 or HSD3B2. PMID 2243100. Closed in the default model.
- PAPS + pregnenolone -> H+ + PAP + pregnenolone sulfate in the cytosol. MAR01952 (EC 2.8.2.2), encoded by SULT2B1.
- H2O + pregnenolone sulfate -> H+ + pregnenolone + sulfate in the cytosol. MAR01953 (EC 3.1.6.2), encoded by STS. PMID 10049998, 1606923. Closed in the default model.